A KEGG organism pathway
Organism: Chlamydia trachomatis L2b/LST (Prokaryotes > Bacteria > Chlamydiota > Chlamydia)
Derived from the reference map by orthology, which does not show that the pathway is active here.

[Reactions]
  Cys-Gly => Glycine + L-Cysteine. Cys-Gly + H2O <=> L-Cysteine + Glycine (R00899, EC 3.4.11.1). Catalysed by leucyl aminopeptidase: L2BLST_00047.
  R-S-Cysteinylglycine => S-Substituted L-cysteine + Glycine. R-S-Cysteinylglycine + H2O <=> S-Substituted L-cysteine + Glycine (R04951, EC 3.4.11.1). Catalysed by leucyl aminopeptidase: L2BLST_00047.
  NADP+ => NADPH. 6-Phospho-D-gluconate + NADP+ <=> D-Ribulose 5-phosphate + CO2 + NADPH + H+ (R01528, EC 1.1.1.44). Catalysed by 6-phosphogluconate dehydrogenase: L2BLST_00066.
  NADP+ => NADPH. beta-D-Glucose 6-phosphate + NADP+ <=> D-Glucono-1,5-lactone 6-phosphate + NADPH + H+ (R02736, EC 1.1.1.363, 1.1.1.49). Catalysed by glucose-6-phosphate 1-dehydrogenase: L2BLST_00186.

Name of this pathway: Glutathione metabolism - Chlamydia trachomatis L2b/LST
KEGG pathway ctrl00480
Class: Metabolism > Metabolism of other amino acids
